Urea cycle in an organism or community that the file does not name
Subsystem of Result_A_niger_iMA871 (ankueken/SCC), a genome-scale metabolic model of an organism or community that the file does not name. It holds 6 reactions and 4 genes.

- Argininosuccinate -> Fumarate + L-Arginine. Argininosuccinate lyase, encoded by g51912.
- Fumarate + L-Arginine -> Argininosuccinate. Argininosuccinate lyase, encoded by g51912.
- Argininosuccinate + AMP + Pyrophosphate -> L-Aspartate + L-Citrulline + ATP. Argininosuccinate synthase, encoded by g43683 or g40489.
- L-Aspartate + L-Citrulline + ATP -> Argininosuccinate + AMP + Pyrophosphate. Argininosuccinate synthase, encoded by g43683 or g40489.
- H2O + L-Arginine -> L-Ornithine + Urea. Arginase, encoded by g41557.
- L-Ornithine + Carbamoyl phosphate -> Orthophosphate + L-Citrulline. Ornithine carbamoyltransferase (argB), no gene assigned.